Benzoate degradation in Escherichia coli 2860050
Subsystem of AGORA2 Escherichia coli 2860050, a genome-scale metabolic model of Escherichia coli 2860050, version 2.01. It holds 3 reactions and 2 genes.

- CoA + 3-Oxoadipyl-CoA → Acetyl-CoA + Succinyl-CoA in the cytosol. 3-oxoadipyl-CoA thiolase (EC 2.3.1.174), no gene assigned.
- cis-1,2-dihydroxycyclohexa-3,5-diene-1-carboxylate + NAD+ → Catechol + CO2 + H+ + NADH in the cytosol. 1,2-dihydrodihydroxybenzoate dehydrogenase (EC 1.3.1.25), encoded by WP_000347664.1.
- Benzoylformate + H+ ⇌ Benzaldehyde + CO2 in the cytosol. benzoylformate carboxy-lyase, encoded by EC2860050_RS10395.